One subsystem of SRR9205747.asm1 (Gibbons-Lab/2021_microbiome_course_data), a genome-scale metabolic model of an organism or community that the file does not name: 109 reactions and 18 genes.
The model file names no subsystems; reactions are grouped by the subsystem or pathway that their identifiers have in BiGG, VMH, KEGG or MetaCyc, so a group may be only a fragment of its pathway.

- 2-Acyl-sn-glycero-3-phosphoethanolamine (n-C14:0) + ATP + Tetradecanoate (n-C14:0) → AMP + Phosphatidylethanolamine (ditetradecanoyl, n-C14:0) + Diphosphate in the cytosol. 2-acyl-glycerophospho-ethanolamine acyltransferase (n-C14:0), encoded by k141_34_171 or k141_36_57 or k141_77_283. MetaNetX MNXR94758.
- 2-Acyl-sn-glycero-3-phosphoethanolamine (n-C16:0) + ATP + Hexadecanoate (n-C16:0) → AMP + Phosphatidylethanolamine (dihexadecanoyl, n-C16:0) + Diphosphate in the cytosol. 2-acyl-glycerophospho-ethanolamine acyltransferase (n-C16:0) (EC 2.3.1.40), encoded by k141_34_171 or k141_36_57 or k141_77_283. MetaNetX MNXR94760.
- 2-Acyl-sn-glycero-3-phosphoethanolamine (n-C18:0) + ATP + Octadecanoate (n-C18:0) → AMP + Phosphatidylethanolamine (dioctadecanoyl, n-C18:0) + Diphosphate in the cytosol. 2-acyl-glycerophospho-ethanolamine acyltransferase (n-C18:0) (EC 2.3.1.40), encoded by k141_34_171 or k141_36_57 or k141_77_283. MetaNetX MNXR94762.
- 2-Acyl-sn-glycero-3-phosphoethanolamine (n-C18:1) + ATP + Octadecenoate (n-C18:1) → AMP + Phosphatidylethanolamine (dioctadec-11-enoyl, n-C18:1) + Diphosphate in the cytosol. 2-acyl-glycerophospho-ethanolamine acyltransferase (n-C18:1), encoded by k141_34_171 or k141_36_57 or k141_77_283. MetaNetX MNXR94763.
- 2-Acyl-sn-glycero-3-phosphoglycerol (n-C16:0) + ATP + Hexadecanoate (n-C16:0) → AMP + Phosphatidylglycerol (dihexadecanoyl, n-C16:0) + Diphosphate in the cytosol. 2-acyl-glycerophospho-glycerol acyltransferase (n-C16:0), encoded by k141_34_171 or k141_36_57 or k141_77_283. MetaNetX MNXR94774.
- 2 Phosphatidylglycerol (dihexadecanoyl, n-C16:0) ⇌ Cardiolipin (tetrahexadecanoyl, n-C16:0) + Glycerol in the cytosol. Cardiolipin synthase (n-C16:0), encoded by k141_97_165. MetaNetX MNXR96784.
- CDP-1,2-dihexadecanoylglycerol + Phosphatidylglycerol (dihexadecanoyl, n-C16:0) ⇌ Cardiolipin (tetrahexadecanoyl, n-C16:0) + CMP + H+ in the cytosol. CLS, no gene assigned.
- 2-Acyl-sn-glycero-3-phosphoglycerol (n-C18:1) + ATP + Octadecenoate (n-C18:1) → AMP + Phosphatidylglycerol (dioctadec-11-enoyl, n-C18:1) + Diphosphate in the cytosol. 2-acyl-glycerophospho-glycerol acyltransferase (n-C18:1), encoded by k141_34_171 or k141_36_57 or k141_77_283. MetaNetX MNXR94777.
- Dodecanoyl-ACP (n-C12:0ACP) + H+ + Phosphate → Acyl carrier protein + Dodecanoly-phosphate (n-C12:0) in the cytosol. Acyl-(acyl carrier protein):phosphate acyltransferase (C12:0), encoded by k141_57_11. MetaNetX MNXR95395.
- Dodecanoly-phosphate (n-C12:0) + Glycerol 3-phosphate → 1-dodecanoyl-sn-glycerol 3-phosphate + H+ + Phosphate in the cytosol. Acyl-phosphate:glycerol-3-phosphate acyltransferase (C12:0), no gene assigned. MetaNetX MNXR95869.
- 1-dodecanoyl-sn-glycerol 3-phosphate + Dodecanoyl-ACP (n-C12:0ACP) → Acyl carrier protein + 1,2-didodecanoyl-sn-glycerol 3-phosphate in the cytosol. 1-tetradecanoyl-sn-glycerol 3-phosphate O-acyltransferase (n-C12:0) (EC 2.3.1.51), encoded by k141_98_10. MetaNetX MNXR95558.
- CTP + H+ + 1,2-didodecanoyl-sn-glycerol 3-phosphate → CDP-1,2-didodecanoylglycerol + Diphosphate in the cytosol. CDP-diacylglycerol synthetase (n-C12:0) (EC 2.7.7.41), encoded by k141_30_32 or k141_97_138. MetaNetX MNXR97154.
- CDP-1,2-didodecanoylglycerol + Glycerol 3-phosphate → CMP + H+ + Phosphatidylglycerophosphate (didodecanoyl, n-C12:0) in the cytosol. Phosphatidylglycerol synthase (n-C12:0) (EC 2.7.8.5), no gene assigned. MetaNetX MNXR102589.
- H2O + Phosphatidylglycerophosphate (didodecanoyl, n-C12:0) → Phosphatidylglycerol (didodecanoyl, n-C12:0) + Phosphate in the cytosol. Phosphatidylglycerol phosphate phosphatase (n-C14:0) (EC 3.1.3.27), encoded by k141_74_22. MetaNetX MNXR102560.
- CDP-1,2-didodecanoylglycerol + L-Serine → CMP + H+ + Phosphatidylserine (didodecanoyl, n-C12:0) in the cytosol. Phosphatidylserine syntase (n-C12:0) (EC 2.7.8.8), encoded by k141_34_107. MetaNetX MNXR103266.
- H+ + Phosphatidylserine (didodecanoyl, n-C12:0) → CO2 + Phosphatidylethanolamine (didodecanoyl, n-C12:0) in the cytosol. Phosphatidylserine decarboxylase (n-C12:0) (EC 4.1.1.65), encoded by k141_34_108. MetaNetX MNXR103229.
- H+ + Phosphate + Cis-tetradec-7-enoyl-[acyl-carrier protein] (n-C14:1) → Acyl carrier protein + Tetradecanoyl-phosphate (n-C14:1) in the cytosol. Acyl-(acyl carrier protein):phosphate acyltransferase (C14:1), encoded by k141_57_11. MetaNetX MNXR95397.
- H2O + Tetradecanoyl-phosphate (n-C14:1) → 2 H+ + Phosphate + Tetradecenoate (n-C14:1) in the cytosol. Acylphosphatase (C14:1), no gene assigned. MetaNetX MNXR95878.
- 2-Acyl-sn-glycero-3-phosphoethanolamine (n-C14:1) + ATP + Tetradecenoate (n-C14:1) → AMP + Phosphatidylethanolamine (ditetradec-7-enoyl, n-C14:1) + Diphosphate in the cytosol. 2-acyl-glycerophospho-ethanolamine acyltransferase (n-C14:1), encoded by k141_34_171 or k141_36_57 or k141_77_283. MetaNetX MNXR94759.
- 2-Acyl-sn-glycero-3-phosphoglycerol (n-C14:1) + ATP + Tetradecenoate (n-C14:1) → AMP + Phosphatidylglycerol (ditetradec-7-enoyl, n-C14:1) + Diphosphate in the cytosol. 2-acyl-glycerophospho-glycerol acyltransferase (n-C14:1), encoded by k141_34_171 or k141_36_57 or k141_77_283. MetaNetX MNXR94773.
- H+ + Cis-hexadec-9-enoyl-[acyl-carrier protein] (n-C16:1) + Phosphate → Acyl carrier protein + Hexadecanoyl-phosphate (n-C16:1) in the cytosol. Acyl-(acyl carrier protein):phosphate acyltransferase (C16:1), encoded by k141_57_11. MetaNetX MNXR95399.
- Glycerol 3-phosphate + Hexadecanoyl-phosphate (n-C16:1) → 1-hexadec-9-enoyl-sn-glycerol 3-phosphate + H+ + Phosphate in the cytosol. Acyl-phosphate:glycerol-3-phosphate acyltransferase (C16:1), no gene assigned. MetaNetX MNXR95873.
- 1-hexadec-9-enoyl-sn-glycerol 3-phosphate + Cis-hexadec-9-enoyl-[acyl-carrier protein] (n-C16:1) → Acyl carrier protein + 1,2-dihexadec-9-enoyl-sn-glycerol 3-phosphate in the cytosol. 1-hexadec-7-enoyl-sn-glycerol 3-phosphate O-acyltransferase (n-C16:1) (EC 2.3.1.51), encoded by k141_98_10. MetaNetX MNXR95564.
- CTP + H+ + 1,2-dihexadec-9-enoyl-sn-glycerol 3-phosphate → CDP-1,2-dihexadec-9-enoylglycerol + Diphosphate in the cytosol. CDP-diacylglycerol synthetase (n-C16:1) (EC 2.7.7.41), encoded by k141_30_32 or k141_97_138. MetaNetX MNXR97159.
- CDP-1,2-dihexadec-9-enoylglycerol + Glycerol 3-phosphate → CMP + H+ + Phosphatidylglycerophosphate (dihexadec-9-enoyl, n-C16:1) in the cytosol. Phosphatidylglycerol synthase (n-C16:1) (EC 2.7.8.5), no gene assigned. MetaNetX MNXR102594.
- H2O + Phosphatidylglycerophosphate (dihexadec-9-enoyl, n-C16:1) → Phosphatidylglycerol (dihexadec-9-enoyl, n-C16:1) + Phosphate in the cytosol. Phosphatidylglycerol phosphate phosphatase (n-C16:1) (EC 3.1.3.27), encoded by k141_74_22. MetaNetX MNXR102565.
- CDP-1,2-dihexadec-9-enoylglycerol + L-Serine → CMP + H+ + Phosphatidylserine (dihexadec-9-enoyl, n-C16:1) in the cytosol. Phosphatidylserine syntase (n-C16:1) (EC 2.7.8.8), encoded by k141_34_107. MetaNetX MNXR103270.
- H+ + Phosphatidylserine (dihexadec-9-enoyl, n-C16:1) → CO2 + Phosphatidylethanolamine (dihexadec-9enoyl, n-C16:1) in the cytosol. Phosphatidylserine decarboxylase (n-C16:1) (EC 4.1.1.65), encoded by k141_34_108. MetaNetX MNXR103233.
- 1,2-Diacyl-sn-glycerol (didodecanoyl, n-C12:0) + ATP → ADP + H+ + 1,2-didodecanoyl-sn-glycerol 3-phosphate in the cytosol. Diacylglycerol kinase (n-C12:0), no gene assigned. MetaNetX MNXR97091.
- 1,2-Diacyl-sn-glycerol (ditetradecanoyl, n-C14:0) + ATP → ADP + H+ + 1,2-ditetradecanoyl-sn-glycerol 3-phosphate in the cytosol. Diacylglycerol kinase (n-C14:0), no gene assigned. MetaNetX MNXR97092.
- CTP + H+ + 1,2-ditetradecanoyl-sn-glycerol 3-phosphate → CDP-1,2-ditetradecanoylglycerol + Diphosphate in the cytosol. CDP-diacylglycerol synthetase (n-C14:0) (EC 2.7.7.41), encoded by k141_30_32 or k141_97_138. MetaNetX MNXR97155.
- CDP-1,2-ditetradecanoylglycerol + Glycerol 3-phosphate → CMP + H+ + Phosphatidylglycerophosphate (ditetradecanoyl, n-C14:0) in the cytosol. Phosphatidylglycerol synthase (n-C14:0), no gene assigned. MetaNetX MNXR102590.
- H2O + Phosphatidylglycerophosphate (ditetradecanoyl, n-C14:0) → Phosphatidylglycerol (ditetradecanoyl, n-C14:0) + Phosphate in the cytosol. Phosphatidylglycerol phosphate phosphatase (n-C14:0), encoded by k141_74_22. MetaNetX MNXR102561.
- 1,2-Diacyl-sn-glycerol (ditetradec-7-enoyl, n-C14:1) + ATP → ADP + H+ + 1,2-ditetradec-7-enoyl-sn-glycerol 3-phosphate in the cytosol. Diacylglycerol kinase (n-C14:1), no gene assigned. MetaNetX MNXR97093.
- CTP + H+ + 1,2-ditetradec-7-enoyl-sn-glycerol 3-phosphate → CDP-1,2-ditetradec-7-enoylglycerol + Diphosphate in the cytosol. CDP-diacylglycerol synthetase (n-C14:1) (EC 2.7.7.41), encoded by k141_30_32 or k141_97_138. MetaNetX MNXR97156.
- CDP-1,2-ditetradec-7-enoylglycerol + Glycerol 3-phosphate → CMP + H+ + Phosphatidylglycerophosphate (ditetradec-7-enoyl, n-C14:1) in the cytosol. Phosphatidylglycerol synthase (n-C14:1), no gene assigned. MetaNetX MNXR102591.
- H2O + Phosphatidylglycerophosphate (ditetradec-7-enoyl, n-C14:1) → Phosphatidylglycerol (ditetradec-7-enoyl, n-C14:1) + Phosphate in the cytosol. Phosphatidylglycerol phosphate phosphatase (n-C14:1), encoded by k141_74_22. MetaNetX MNXR102562.
- CDP-1,2-ditetradec-7-enoylglycerol + L-Serine → CMP + H+ + Phosphatidylserine (ditetradec-7-enoyl, n-C14:1) in the cytosol. Phosphatidylserine syntase (n-C14:1), encoded by k141_34_107. MetaNetX MNXR103268.
- H+ + Phosphatidylserine (ditetradec-7-enoyl, n-C14:1) → CO2 + Phosphatidylethanolamine (ditetradec-7-enoyl, n-C14:1) in the cytosol. Phosphatidylserine decarboxylase (n-C14:1), encoded by k141_34_108. MetaNetX MNXR103231.
- 1,2-Diacyl-sn-glycerol (dihexadecanoyl, n-C16:0) + ATP → ADP + H+ + 1,2-dihexadecanoyl-sn-glycerol 3-phosphate in the cytosol. Diacylglycerol kinase (n-C16:0) (EC 2.7.1.107), no gene assigned. MetaNetX MNXR97094.
- CTP + H+ + 1,2-dihexadecanoyl-sn-glycerol 3-phosphate → CDP-1,2-dihexadecanoylglycerol + Diphosphate in the cytosol. CDP-diacylglycerol synthetase (n-C16:0) (EC 2.7.7.41), encoded by k141_30_32 or k141_97_138. MetaNetX MNXR97157.
- CDP-1,2-dihexadecanoylglycerol + Glycerol 3-phosphate → CMP + H+ + Phosphatidylglycerophosphate (dihexadecanoyl, n-C16:0) in the cytosol. Phosphatidylglycerol synthase (n-C16:0) (EC 2.7.8.5), encoded by k141_74_24. MetaNetX MNXR102592.
- H2O + Phosphatidylglycerophosphate (dihexadecanoyl, n-C16:0) → Phosphatidylglycerol (dihexadecanoyl, n-C16:0) + Phosphate in the cytosol. Phosphatidylglycerol phosphate phosphatase (n-C16:0) (EC 3.1.3.27), encoded by k141_74_22. MetaNetX MNXR102563.
- 1,2-Diacyl-sn-glycerol (dihexadec-9-enoyl, n-C16:1) + ATP → ADP + H+ + 1,2-dihexadec-9-enoyl-sn-glycerol 3-phosphate in the cytosol. Diacylglycerol kinase (n-C16:1), no gene assigned. MetaNetX MNXR97097.
- 1,2-Diacyl-sn-glycerol (dioctadecanoyl, n-C18:0) + ATP → ADP + H+ + 1,2-dioctadecanoyl-sn-glycerol 3-phosphate in the cytosol. Diacylglycerol kinase (n-C18:0), no gene assigned. MetaNetX MNXR97098.
- CTP + H+ + 1,2-dioctadecanoyl-sn-glycerol 3-phosphate → CDP-1,2-dioctadecanoylglycerol + Diphosphate in the cytosol. CDP-diacylglycerol synthetase (n-C18:0) (EC 2.7.7.41), encoded by k141_30_32 or k141_97_138. MetaNetX MNXR97160.
- CDP-1,2-dioctadecanoylglycerol + Glycerol 3-phosphate → CMP + H+ + Phosphatidylglycerophosphate (dioctadecanoyl, n-C18:0) in the cytosol. Phosphatidylglycerol synthase (n-C18:0) (EC 2.7.8.5), no gene assigned. MetaNetX MNXR102595.
- H2O + Phosphatidylglycerophosphate (dioctadecanoyl, n-C18:0) → Phosphatidylglycerol (dioctadecanoyl, n-C18:0) + Phosphate in the cytosol. Phosphatidylglycerol phosphate phosphatase (n-C18:0) (EC 3.1.3.27), encoded by k141_74_22. MetaNetX MNXR102566.
- 1,2-Diacyl-sn-glycerol (dioctadec-11-enoyl, n-C18:1) + ATP → ADP + H+ + 1,2-dioctadec-11-enoyl-sn-glycerol 3-phosphate in the cytosol. Diacylglycerol kinase (n-C18:1), no gene assigned. MetaNetX MNXR97100.
- CTP + H+ + 1,2-dioctadec-11-enoyl-sn-glycerol 3-phosphate → CDP-1,2-dioctadec-11-enoylglycerol + Diphosphate in the cytosol. CDP-diacylglycerol synthetase (n-C18:1) (EC 2.7.7.41), encoded by k141_30_32 or k141_97_138. MetaNetX MNXR97161.
- CDP-1,2-dioctadec-11-enoylglycerol + Glycerol 3-phosphate → CMP + H+ + Phosphatidylglycerophosphate (dioctadec-11-enoyl, n-C18:1) in the cytosol. Phosphatidylglycerol synthase (n-C18:1) (EC 2.7.8.5), no gene assigned. MetaNetX MNXR102596.
- H2O + Phosphatidylglycerophosphate (dioctadec-11-enoyl, n-C18:1) → Phosphatidylglycerol (dioctadec-11-enoyl, n-C18:1) + Phosphate in the cytosol. Phosphatidylglycerol phosphate phosphatase (n-C18:1) (EC 3.1.3.27), encoded by k141_74_22. MetaNetX MNXR102567.
- 2-Acyl-sn-glycero-3-phosphoethanolamine (n-C12:0) + H2O → Dodecanoate (n-C12:0) + Sn-Glycero-3-phosphoethanolamine + H+ in the cytosol. Lysophospholipase L2 (2-acylglycerophosphoethanolamine, n-C12:0), no gene assigned. MetaNetX MNXR101183.
- 2-Acyl-sn-glycero-3-phosphoethanolamine (n-C12:0) + ATP + Dodecanoate (n-C12:0) → AMP + Phosphatidylethanolamine (didodecanoyl, n-C12:0) + Diphosphate in the cytosol. 2-acyl-glycerophospho-ethanolamine acyltransferase (n-C12:0), encoded by k141_34_171 or k141_36_57 or k141_77_283. MetaNetX MNXR94757.
- 2-Acyl-sn-glycero-3-phosphoglycerol (n-C12:0) + ATP + Dodecanoate (n-C12:0) → AMP + Phosphatidylglycerol (didodecanoyl, n-C12:0) + Diphosphate in the cytosol. 2-acyl-glycerophospho-glycerol acyltransferase (n-C12:0), encoded by k141_34_171 or k141_36_57 or k141_77_283. MetaNetX MNXR94771.
- Sn-Glycero-3-phosphoethanolamine + H2O → Ethanolamine + Glycerol 3-phosphate + H+ in the cytosol. Glycerophosphodiester phosphodiesterase (Glycerophosphoethanolamine) (EC 3.1.4.2, 3.1.4.46), encoded by k141_12_46 or k141_62_70 or k141_98_44. Rhea 29319, 29320; KEGG R01470; MetaNetX MNXR100411.
- Dodecanoyl-ACP (n-C12:0ACP) + Glycerol 3-phosphate → 1-dodecanoyl-sn-glycerol 3-phosphate + Acyl carrier protein in the cytosol. Glycerol-3-phosphate acyltransferase (C12:0) (EC 2.3.1.15), encoded by k141_57_11. MetaNetX MNXR99854.
- Glycerol 3-phosphate + Cis-tetradec-7-enoyl-[acyl-carrier protein] (n-C14:1) → 1-tetradec-7-enoyl-sn-glycerol 3-phosphate + Acyl carrier protein in the cytosol. Glycerol-3-phosphate acyltransferase (C14:1) (EC 2.3.1.15), encoded by k141_57_11. MetaNetX MNXR99856.
- 1-tetradec-7-enoyl-sn-glycerol 3-phosphate + Cis-tetradec-7-enoyl-[acyl-carrier protein] (n-C14:1) → Acyl carrier protein + 1,2-ditetradec-7-enoyl-sn-glycerol 3-phosphate in the cytosol. 1-tetradec-7-enoyl-sn-glycerol 3-phosphate O-acyltransferase (n-C14:1) (EC 2.3.1.51), encoded by k141_98_10. MetaNetX MNXR95560.
- Glycerol 3-phosphate + Cis-hexadec-9-enoyl-[acyl-carrier protein] (n-C16:1) → 1-hexadec-9-enoyl-sn-glycerol 3-phosphate + Acyl carrier protein in the cytosol. Glycerol-3-phosphate acyltransferase (C16:1) (EC 2.3.1.15), encoded by k141_57_11. MetaNetX MNXR99859.
- Dihydroxyacetone phosphate + H+ + NADH ⇌ Glycerol 3-phosphate + NAD+ in the cytosol. Glycerol 3 phosphate dehydrogenase  NAD (EC 1.1.1.8, 1.1.1.94), encoded by k141_34_283. Rhea 11092, 11093; KEGG R00842; MetaNetX MNXR99876.
- Glycerol 3-phosphate + Menaquinone 7 → Dihydroxyacetone phosphate + Menaquinol 7 in the cytosol. Glycerol 3 phosphate dehydrogenase  menaquinone 7, encoded by k141_62_185. MetaNetX MNXR99879.
- 2-Acyl-sn-glycero-3-phosphoethanolamine (n-C14:1) + H2O → Sn-Glycero-3-phosphoethanolamine + H+ + Tetradecenoate (n-C14:1) in the cytosol. Lysophospholipase L2 (2-acylglycerophosphoethanolamine, n-C14:1), no gene assigned. MetaNetX MNXR101185.
- 2-Acyl-sn-glycero-3-phosphoethanolamine (n-C16:1) + H2O → Sn-Glycero-3-phosphoethanolamine + H+ + Hexadecenoate (n-C16:1) in the cytosol. Lysophospholipase L2 (2-acylglycerophosphoethanolamine, n-C16:1), no gene assigned. MetaNetX MNXR101187.
- 2-Acyl-sn-glycero-3-phosphoethanolamine (n-C16:1) + ATP + Hexadecenoate (n-C16:1) → AMP + Phosphatidylethanolamine (dihexadec-9enoyl, n-C16:1) + Diphosphate in the cytosol. 2-acyl-glycerophospho-ethanolamine acyltransferase (n-C16:1), encoded by k141_34_171 or k141_36_57 or k141_77_283. MetaNetX MNXR94761.
- 2-Acyl-sn-glycero-3-phosphoglycerol (n-C16:1) + ATP + Hexadecenoate (n-C16:1) → AMP + Phosphatidylglycerol (dihexadec-9-enoyl, n-C16:1) + Diphosphate in the cytosol. 2-acyl-glycerophospho-glycerol acyltransferase (n-C16:1), encoded by k141_34_171 or k141_36_57 or k141_77_283. MetaNetX MNXR94775.
- 2-Acyl-sn-glycero-3-phosphoglycerol (n-C16:1) + H2O → Glycerophosphoglycerol + H+ + Hexadecenoate (n-C16:1) in the cytosol. Lysophospholipase L2 (2-acylglycerophosphoglycerol, n-C16:1), no gene assigned. MetaNetX MNXR101194.
- Glycerophosphoglycerol + H2O → Glycerol 3-phosphate + Glycerol + H+ in the cytosol. Glycerophosphodiester phosphodiesterase (Glycerophosphoglycerol) (EC 3.1.4.46), encoded by k141_12_46 or k141_62_70. MetaNetX MNXR100413.
- H2O + Phosphatidylglycerophosphate (didodecanoyl, n-C12:0) → Phosphatidylglycerol (didodecanoyl, n-C12:0) + Phosphate in the periplasm. Phosphatidylglycerol phosphate phosphatase (periplasm, n-C14:0) (EC 3.1.3.27), encoded by k141_74_22. MetaNetX MNXR102560.
- 2 Phosphatidylglycerol (didodecanoyl, n-C12:0) ⇌ Cardiolipin (tetradodecanoyl, n-C12:0) + Glycerol in the periplasm. Cardiolipin synthase (periplasmic, n-C12:0), encoded by k141_25_104 or k141_97_165. MetaNetX MNXR96781.
- Cardiolipin (tetradodecanoyl, n-C12:0) + H2O → H+ + 1,2-didodecanoyl-sn-glycerol 3-phosphate + Phosphatidylglycerol (didodecanoyl, n-C12:0) in the periplasm. Cardiolipin hydrolase (periplasm, n-C12:0), no gene assigned. MetaNetX MNXR96774.
- H2O + 1,2-didodecanoyl-sn-glycerol 3-phosphate → 1,2-Diacyl-sn-glycerol (didodecanoyl, n-C12:0) + Phosphate in the periplasm. Phosphatidate phosphatase (periplasmic, n-C12:0), no gene assigned. MetaNetX MNXR102347.
- H2O + 1,2-didodecanoyl-sn-glycerol 3-phosphate → 1-dodecanoyl-sn-glycerol 3-phosphate + Dodecanoate (n-C12:0) + H+ in the periplasm. Phospholipase A2 (phosphatidate, n-C12:0) (periplasm) (EC 3.1.1.4), no gene assigned. MetaNetX MNXR102989.
- 1-dodecanoyl-sn-glycerol 3-phosphate + H2O → Dodecanoate (n-C12:0) + Glycerol 3-phosphate + H+ in the periplasm. Lysophospholipase L1 (2-acylglycerophosphotidate, n-C12:0) (periplasm) (EC 3.1.1.5), no gene assigned. MetaNetX MNXR101141.
- H2O + Phosphatidylglycerol (didodecanoyl, n-C12:0) → 2-Acyl-sn-glycero-3-phosphoglycerol (n-C12:0) + Dodecanoate (n-C12:0) + H+ in the periplasm. Phospholipase A1 (phosphatidylglycerol, n-C12:0) (periplasm), no gene assigned. MetaNetX MNXR102981.
- 2 Phosphatidylglycerol (ditetradecanoyl, n-C14:0) ⇌ Cardiolipin (tetratetradecanoyl, n-C14:0) + Glycerol in the periplasm. Cardiolipin synthase (periplasmic, n-C14:0), encoded by k141_25_104 or k141_97_165. MetaNetX MNXR96782.
- Cardiolipin (tetratetradecanoyl, n-C14:0) + H2O → H+ + 1,2-ditetradecanoyl-sn-glycerol 3-phosphate + Phosphatidylglycerol (ditetradecanoyl, n-C14:0) in the periplasm. Cardiolipin hydrolase (periplasm, n-C14:0), no gene assigned. MetaNetX MNXR96775.
- H2O + 1,2-ditetradecanoyl-sn-glycerol 3-phosphate → 1,2-Diacyl-sn-glycerol (ditetradecanoyl, n-C14:0) + Phosphate in the periplasm. Phosphatidate phosphatase (periplasmic, n-C14:0), no gene assigned. MetaNetX MNXR102348.
- 2 Phosphatidylglycerol (ditetradec-7-enoyl, n-C14:1) ⇌ Cardiolipin (tetratetradec-7-enoyl, n-C14:1) + Glycerol in the periplasm. Cardiolipin synthase (periplasmic, n-C14:1), encoded by k141_25_104 or k141_97_165. MetaNetX MNXR96783.
- Cardiolipin (tetratetradec-7-enoyl, n-C14:1) + H2O → H+ + 1,2-ditetradec-7-enoyl-sn-glycerol 3-phosphate + Phosphatidylglycerol (ditetradec-7-enoyl, n-C14:1) in the periplasm. Cardiolipin hydrolase (periplasm, n-C14:1), no gene assigned. MetaNetX MNXR96776.
- H2O + 1,2-ditetradec-7-enoyl-sn-glycerol 3-phosphate → 1,2-Diacyl-sn-glycerol (ditetradec-7-enoyl, n-C14:1) + Phosphate in the periplasm. Phosphatidate phosphatase (periplasmic, n-C14:1), no gene assigned. MetaNetX MNXR102349.
- H2O + Phosphatidylglycerol (ditetradec-7-enoyl, n-C14:1) → 2-Acyl-sn-glycero-3-phosphoglycerol (n-C14:1) + H+ + Tetradecenoate (n-C14:1) in the periplasm. Phospholipase A1 (phosphatidylglycerol, n-C14:1) (periplasm), no gene assigned. MetaNetX MNXR102983.
- 2 Phosphatidylglycerol (dihexadecanoyl, n-C16:0) ⇌ Cardiolipin (tetrahexadecanoyl, n-C16:0) + Glycerol in the periplasm. Cardiolipin synthase (periplasmic, n-C16:0), encoded by k141_25_104 or k141_97_165. MetaNetX MNXR96784.
- Cardiolipin (tetrahexadecanoyl, n-C16:0) + H2O → H+ + 1,2-dihexadecanoyl-sn-glycerol 3-phosphate + Phosphatidylglycerol (dihexadecanoyl, n-C16:0) in the periplasm. Cardiolipin hydrolase (periplasm, n-C16:0), no gene assigned. MetaNetX MNXR96777.
- H2O + 1,2-dihexadecanoyl-sn-glycerol 3-phosphate → 1,2-Diacyl-sn-glycerol (dihexadecanoyl, n-C16:0) + Phosphate in the periplasm. Phosphatidate phosphatase (periplasmic, n-C16:0) (EC 3.1.3.4), no gene assigned. MetaNetX MNXR102350.
- H2O + Phosphatidylglycerol (dihexadecanoyl, n-C16:0) → 2-Acyl-sn-glycero-3-phosphoglycerol (n-C16:0) + H+ + Hexadecanoate (n-C16:0) in the periplasm. Phospholipase A1 (phosphatidylglycerol, n-C16:0) (periplasm), no gene assigned. MetaNetX MNXR102984.
- 2 Phosphatidylglycerol (dihexadec-9-enoyl, n-C16:1) ⇌ Cardiolipin (tetrahexadec-9-enoyl, n-C16:1) + Glycerol in the periplasm. Cardiolipin synthase (periplasmic, n-C16:1), encoded by k141_25_104 or k141_97_165. MetaNetX MNXR96786.
- Cardiolipin (tetrahexadec-9-enoyl, n-C16:1) + H2O → H+ + 1,2-dihexadec-9-enoyl-sn-glycerol 3-phosphate + Phosphatidylglycerol (dihexadec-9-enoyl, n-C16:1) in the periplasm. Cardiolipin hydrolase (periplasm, n-C16:1), no gene assigned. MetaNetX MNXR96778.
- H2O + 1,2-dihexadec-9-enoyl-sn-glycerol 3-phosphate → 1,2-Diacyl-sn-glycerol (dihexadec-9-enoyl, n-C16:1) + Phosphate in the periplasm. Phosphatidate phosphatase (periplasmic, n-C16:1), no gene assigned. MetaNetX MNXR102353.
- H2O + Phosphatidylglycerol (dihexadec-9-enoyl, n-C16:1) → 2-Acyl-sn-glycero-3-phosphoglycerol (n-C16:1) + H+ + Hexadecenoate (n-C16:1) in the periplasm. Phospholipase A1 (phosphatidylglycerol, n-C16:1) (periplasm), no gene assigned. MetaNetX MNXR102985.
- 2 Phosphatidylglycerol (dioctadecanoyl, n-C18:0) ⇌ Cardiolipin (tetraoctadecanoyl, n-C18:0) + Glycerol in the periplasm. Cardiolipin synthase (periplasmic, n-C18:0), encoded by k141_25_104 or k141_97_165. MetaNetX MNXR96787.
- Cardiolipin (tetraoctadecanoyl, n-C18:0) + H2O → H+ + 1,2-dioctadecanoyl-sn-glycerol 3-phosphate + Phosphatidylglycerol (dioctadecanoyl, n-C18:0) in the periplasm. Cardiolipin hydrolase (periplasm, n-C18:0), no gene assigned. MetaNetX MNXR96779.
- H2O + 1,2-dioctadecanoyl-sn-glycerol 3-phosphate → 1,2-Diacyl-sn-glycerol (dioctadecanoyl, n-C18:0) + Phosphate in the periplasm. Phosphatidate phosphatase (periplasmic, n-C18:0), no gene assigned. MetaNetX MNXR102354.
- 2 Phosphatidylglycerol (dioctadec-11-enoyl, n-C18:1) ⇌ Cardiolipin (tetraoctadec-11-enoyl, n-C18:1) + Glycerol in the periplasm. Cardiolipin synthase (periplasmic, n-C18:1), encoded by k141_25_104 or k141_97_165. MetaNetX MNXR96788.
- Cardiolipin (tetraoctadec-11-enoyl, n-C18:1) + H2O → H+ + 1,2-dioctadec-11-enoyl-sn-glycerol 3-phosphate + Phosphatidylglycerol (dioctadec-11-enoyl, n-C18:1) in the periplasm. Cardiolipin hydrolase (periplasm, n-C18:1), no gene assigned. MetaNetX MNXR96780.
- H2O + 1,2-dioctadec-11-enoyl-sn-glycerol 3-phosphate → 1,2-Diacyl-sn-glycerol (dioctadec-11-enoyl, n-C18:1) + Phosphate in the periplasm. Phosphatidate phosphatase (periplasmic, n-C18:1), no gene assigned. MetaNetX MNXR102356.
- H2O + Phosphatidylglycerol (dioctadec-11-enoyl, n-C18:1) → 2-Acyl-sn-glycero-3-phosphoglycerol (n-C18:1) + H+ + Octadecenoate (n-C18:1) in the periplasm. Phospholipase A1 (phosphatidylglycerol, n-C18:1) (periplasm), no gene assigned. MetaNetX MNXR102987.
- H2O + Phosphatidylglycerophosphate (ditetradecanoyl, n-C14:0) → Phosphatidylglycerol (ditetradecanoyl, n-C14:0) + Phosphate in the periplasm. Phosphatidylglycerol phosphate phosphatase (periplasm, n-C14:0), encoded by k141_74_22. MetaNetX MNXR102561.
- H2O + Phosphatidylglycerophosphate (ditetradec-7-enoyl, n-C14:1) → Phosphatidylglycerol (ditetradec-7-enoyl, n-C14:1) + Phosphate in the periplasm. Phosphatidylglycerol phosphate phosphatase (periplasm, n-C14:1), encoded by k141_74_22. MetaNetX MNXR102562.
- H2O + Phosphatidylglycerophosphate (dihexadecanoyl, n-C16:0) → Phosphatidylglycerol (dihexadecanoyl, n-C16:0) + Phosphate in the periplasm. Phosphatidylglycerol phosphate phosphatase (periplasm, n-C16:0) (EC 3.1.3.27), encoded by k141_74_22. MetaNetX MNXR102563.
- H2O + Phosphatidylglycerophosphate (dihexadec-9-enoyl, n-C16:1) → Phosphatidylglycerol (dihexadec-9-enoyl, n-C16:1) + Phosphate in the periplasm. Phosphatidylglycerol phosphate phosphatase (periplasm, n-C16:1) (EC 3.1.3.27), encoded by k141_74_22. MetaNetX MNXR102565.
- H2O + Phosphatidylglycerophosphate (dioctadecanoyl, n-C18:0) → Phosphatidylglycerol (dioctadecanoyl, n-C18:0) + Phosphate in the periplasm. Phosphatidylglycerol phosphate phosphatase (periplasm, n-C18:0) (EC 3.1.3.27), encoded by k141_74_22. MetaNetX MNXR102566.
- H2O + Phosphatidylglycerophosphate (dioctadec-11-enoyl, n-C18:1) → Phosphatidylglycerol (dioctadec-11-enoyl, n-C18:1) + Phosphate in the periplasm. Phosphatidylglycerol phosphate phosphatase (periplasm, n-C18:1) (EC 3.1.3.27), encoded by k141_74_22. MetaNetX MNXR102567.
- H2O + Phosphatidylethanolamine (didodecanoyl, n-C12:0) → 2-Acyl-sn-glycero-3-phosphoethanolamine (n-C12:0) + Dodecanoate (n-C12:0) + H+ in the periplasm. Phospholipase A1 (phosphatidylethanolamine, n-C12:0) (periplasm), no gene assigned. MetaNetX MNXR102974.
- H2O + Phosphatidylethanolamine (ditetradecanoyl, n-C14:0) → 2-Acyl-sn-glycero-3-phosphoethanolamine (n-C14:0) + H+ + Tetradecanoate (n-C14:0) in the periplasm. Phospholipase A1 (phosphatidylethanolamine, n-C14:0) (periplasm), no gene assigned. MetaNetX MNXR102975.
- H2O + Phosphatidylethanolamine (ditetradec-7-enoyl, n-C14:1) → 2-Acyl-sn-glycero-3-phosphoethanolamine (n-C14:1) + H+ + Tetradecenoate (n-C14:1) in the periplasm. Phospholipase A1 (phosphatidylethanolamine, n-C14:1) (periplasm), no gene assigned. MetaNetX MNXR102976.
- H2O + Phosphatidylethanolamine (dihexadec-9enoyl, n-C16:1) → 2-Acyl-sn-glycero-3-phosphoethanolamine (n-C16:1) + H+ + Hexadecenoate (n-C16:1) in the periplasm. Phospholipase A1 (phosphatidylethanolamine, n-C16:1) (periplasm), no gene assigned. MetaNetX MNXR102978.
- H2O + Phosphatidylethanolamine (dioctadecanoyl, n-C18:0) → 2-Acyl-sn-glycero-3-phosphoethanolamine (n-C18:0) + H+ + Octadecanoate (n-C18:0) in the periplasm. Phospholipase A1 (phosphatidylethanolamine, n-C18:0) (periplasm) (EC 3.1.1.32), no gene assigned. MetaNetX MNXR102979.
- H2O + Phosphatidylethanolamine (dioctadec-11-enoyl, n-C18:1) → 2-Acyl-sn-glycero-3-phosphoethanolamine (n-C18:1) + H+ + Octadecenoate (n-C18:1) in the periplasm. Phospholipase A1 (phosphatidylethanolamine, n-C18:1) (periplasm), no gene assigned. MetaNetX MNXR102980.

Genes: k141_34_171, k141_36_57, k141_77_283, k141_57_11, k141_98_10, k141_25_104, k141_97_165, k141_30_32, k141_97_138, k141_34_283, k141_62_185, k141_12_46, k141_62_70, k141_98_44, k141_74_22, k141_74_24, k141_34_108, k141_34_107

Subsystem: Glycerophospholipid metabolism